A KEGG organism pathway
Organism: Azospirillum argentinense (Prokaryotes > Bacteria > Alphaproteobacteria > Azospirillum)
Genes are placed on KEGG's reference pathway by orthology. The organism may not use every step.

[Reaction sequence 1]
1) D-Fructose 6-phosphate => D-Glucosamine 6-phosphate. L-Glutamine + D-Fructose 6-phosphate <=> L-Glutamate + D-Glucosamine 6-phosphate (R00768, EC 2.6.1.16). Catalysed by glutamine---fructose-6-phosphate transaminase (isomerizing): glmS (D3093_03620), D3093_26460.
2) D-Glucosamine 6-phosphate => alpha-D-Glucosamine 1-phosphate. alpha-D-Glucosamine 1-phosphate <=> D-Glucosamine 6-phosphate (R02060, EC 5.4.2.10). Catalysed by phosphoglucosamine mutase: D3093_00960.
3) alpha-D-Glucosamine 1-phosphate => N-Acetyl-alpha-D-glucosamine 1-phosphate. Acetyl-CoA + alpha-D-Glucosamine 1-phosphate <=> CoA + N-Acetyl-alpha-D-glucosamine 1-phosphate (R05332, EC 2.3.1.157). Catalysed by bifunctional UDP-N-acetylglucosamine pyrophosphorylase / glucosamine-1-phosphate N-acetyltransferase: glmU (D3093_03615).
4) N-Acetyl-alpha-D-glucosamine 1-phosphate => UDP-N-acetyl-alpha-D-glucosamine. UTP + N-Acetyl-alpha-D-glucosamine 1-phosphate <=> Diphosphate + UDP-N-acetyl-alpha-D-glucosamine (R00416, EC 2.7.7.23). Catalysed by bifunctional UDP-N-acetylglucosamine pyrophosphorylase / glucosamine-1-phosphate N-acetyltransferase: glmU.
5) UDP-N-acetyl-alpha-D-glucosamine => UDP-N-acetyl-3-(1-carboxyvinyl)-D-glucosamine. Phosphoenolpyruvate + UDP-N-acetyl-alpha-D-glucosamine <=> UDP-N-acetyl-3-(1-carboxyvinyl)-D-glucosamine + Orthophosphate (R00660, EC 2.5.1.7). Catalysed by UDP-N-acetylglucosamine 1-carboxyvinyltransferase: murA (D3093_04375).
6) UDP-N-acetyl-3-(1-carboxyvinyl)-D-glucosamine => UDP-N-acetylmuramate. UDP-N-acetylmuramate + NAD+ <=> UDP-N-acetyl-3-(1-carboxyvinyl)-D-glucosamine + NADH + H+ (R03191, EC 1.3.1.98). Catalysed by UDP-N-acetylmuramate dehydrogenase: D3093_06425. Alternatively: UDP-N-acetylmuramate + NADP+ <=> UDP-N-acetyl-3-(1-carboxyvinyl)-D-glucosamine + NADPH + H+ (R03192, EC 1.3.1.98). Catalysed by UDP-N-acetylmuramate dehydrogenase: D3093_06425.

[Reaction sequence 2]
1) Sedoheptulose 7-phosphate <=> D-glycero-beta-D-manno-Heptose 7-phosphate (R05645, EC 5.3.1.28). Catalysed by D-sedoheptulose 7-phosphate isomerase: D3093_34350.
2) D-glycero-beta-D-manno-Heptose 7-phosphate => D-glycero-beta-D-manno-Heptose 1,7-bisphosphate. ATP + D-glycero-beta-D-manno-Heptose 7-phosphate <=> ADP + D-glycero-beta-D-manno-Heptose 1,7-bisphosphate (R05646, EC 2.7.1.167). Catalysed by D-beta-D-heptose 7-phosphate kinase / D-beta-D-heptose 1-phosphate adenosyltransferase: rfaE1 (D3093_07155).
3) D-glycero-beta-D-manno-Heptose 1,7-bisphosphate => D-glycero-beta-D-manno-Heptose 1-phosphate. D-glycero-beta-D-manno-Heptose 1,7-bisphosphate + H2O <=> D-glycero-beta-D-manno-Heptose 1-phosphate + Orthophosphate (R05647, EC 3.1.3.82). Catalysed by D-glycero-D-manno-heptose 1,7-bisphosphate phosphatase: D3093_34515.
4) D-glycero-beta-D-manno-Heptose 1-phosphate => ADP-D-glycero-beta-D-manno-heptose. ATP + D-glycero-beta-D-manno-Heptose 1-phosphate <=> Diphosphate + ADP-D-glycero-beta-D-manno-heptose (R05644, EC 2.7.7.70). Catalysed by D-beta-D-heptose 7-phosphate kinase / D-beta-D-heptose 1-phosphate adenosyltransferase: rfaE1.
5) ADP-D-glycero-beta-D-manno-heptose <=> ADP-L-glycero-beta-D-manno-heptose (R05176, EC 5.1.3.20). Catalysed by ADP-L-glycero-D-manno-heptose 6-epimerase: rfaD (D3093_27700).

[Reaction sequence 3]
1) D-Fructose 6-phosphate <=> D-Mannose 6-phosphate. D-Mannose 6-phosphate <=> D-Fructose 6-phosphate (R00772, EC 5.3.1.8). Catalysed by mannose-1-phosphate guanylyltransferase / mannose-6-phosphate isomerase: D3093_34380.
2) D-Mannose 6-phosphate <=> D-Mannose 1-phosphate (R01818, EC 5.4.2.8). Catalysed by phosphomannomutase: D3093_34595.
3) D-Mannose 1-phosphate => GDP-mannose. GTP + D-Mannose 1-phosphate <=> Diphosphate + GDP-mannose (R00885, EC 2.7.7.13). Catalysed by mannose-1-phosphate guanylyltransferase / mannose-6-phosphate isomerase: D3093_34380.
4) GDP-mannose => GDP-4-dehydro-6-deoxy-D-mannose. GDP-mannose <=> GDP-4-dehydro-6-deoxy-D-mannose + H2O (R00888, EC 4.2.1.47). Catalysed by GDPmannose 4,6-dehydratase: gmd (D3093_34375).
5) GDP-4-dehydro-6-deoxy-D-mannose => GDP-4-amino-4,6-dideoxy-alpha-D-mannose. GDP-4-amino-4,6-dideoxy-alpha-D-mannose + 2-Oxoglutarate <=> GDP-4-dehydro-6-deoxy-D-mannose + L-Glutamate (R10460, EC 2.6.1.102). Catalysed by perosamine synthetase: D3093_13700, D3093_30980.

[Reaction sequence 4]
1) D-Glucose 1-phosphate => dTDP-glucose. dTTP + D-Glucose 1-phosphate <=> Diphosphate + dTDP-glucose (R02328, EC 2.7.7.24). Catalysed by glucose-1-phosphate thymidylyltransferase: rfbA (D3093_34460).
2) dTDP-glucose => dTDP-4-oxo-6-deoxy-D-glucose. dTDP-glucose <=> dTDP-4-oxo-6-deoxy-D-glucose + H2O (R06513, EC 4.2.1.46). Catalysed by dTDP-glucose 4,6-dehydratase: rfbB (D3093_34450).
3) dTDP-4-oxo-6-deoxy-D-glucose <=> dTDP-4-dehydro-beta-L-rhamnose (R06514, EC 5.1.3.13). Catalysed by dTDP-4-dehydrorhamnose 3,5-epimerase: rfbC (D3093_34445).
4) dTDP-4-dehydro-beta-L-rhamnose => dTDP-L-rhamnose. dTDP-L-rhamnose + NADP+ <=> dTDP-4-dehydro-beta-L-rhamnose + NADPH + H+ (R02777, EC 1.1.1.133). Catalysed by dTDP-4-dehydrorhamnose reductase: rfbD (D3093_34455).

[Reaction sequence 5]
1) alpha-D-Glucose => alpha-D-Glucose 6-phosphate. ATP + alpha-D-Glucose <=> ADP + alpha-D-Glucose 6-phosphate (R01786, EC 2.7.1.2). Catalysed by glucokinase: glk (D3093_13485).
2) alpha-D-Glucose 6-phosphate => D-Glucose 1-phosphate. D-Glucose 1-phosphate <=> alpha-D-Glucose 6-phosphate (R00959, EC 5.4.2.2). Catalysed by phosphoglucomutase: D3093_08365.
3) D-Glucose 1-phosphate => UDP-glucose. UTP + D-Glucose 1-phosphate <=> Diphosphate + UDP-glucose (R00289, EC 2.7.7.9). Catalysed by UTP--glucose-1-phosphate uridylyltransferase: galU (D3093_27610).

[Reaction sequence 6]
1) UDP-glucose => UDP-glucuronate. UDP-glucose + H2O + 2 NAD+ <=> UDP-glucuronate + 2 NADH + 2 H+ (R00286, EC 1.1.1.22). Catalysed by UDPglucose 6-dehydrogenase: D3093_26665, D3093_34590.
2) UDP-glucuronate <=> UDP-D-galacturonate (R01385, EC 5.1.3.6). Catalysed by UDP-glucuronate 4-epimerase: D3093_04400.

[Reaction sequence 7]
1) UDP-glucose <=> UDP-alpha-D-galactose (R00291, EC 5.1.3.2). Catalysed by UDP-glucose 4-epimerase: D3093_18985, galE (D3093_25735), D3093_26670, galE (D3093_34405), galE (D3093_34690).
2) UDP-alpha-D-galactose <=> UDP-alpha-D-galactofuranose (R00505, EC 5.4.99.9). Catalysed by UDP-galactopyranose mutase: glf (D3093_20670), glf (D3093_28245).

[Reaction sequence 8 (genes listed for only part of it)]
1) D-Ribulose 5-phosphate => D-Arabinose 5-phosphate. D-Arabinose 5-phosphate <=> D-Ribulose 5-phosphate (R01530, EC 5.3.1.13). Catalysed by arabinose-5-phosphate isomerase: D3093_20485.
2) D-Arabinose 5-phosphate => 3-Deoxy-D-manno-octulosonate 8-phosphate. 3-Deoxy-D-manno-octulosonate 8-phosphate + Orthophosphate <=> Phosphoenolpyruvate + D-Arabinose 5-phosphate + H2O (R03254, EC 2.5.1.55). Catalysed by 2-dehydro-3-deoxyphosphooctonate aldolase (KDO 8-P synthase): D3093_01440.
3) 3-Deoxy-D-manno-octulosonate 8-phosphate => 3-Deoxy-D-manno-octulosonate. Reaction R03350. No gene is listed for this step.
4) 3-Deoxy-D-manno-octulosonate => CMP-3-deoxy-D-manno-octulosonate. CTP + 3-Deoxy-D-manno-octulosonate <=> Diphosphate + CMP-3-deoxy-D-manno-octulosonate (R03351, EC 2.7.7.38). Catalysed by 3-deoxy-manno-octulosonate cytidylyltransferase (CMP-KDO synthetase): D3093_07230.

[Reaction sequence 9 (genes listed for only part of it)]
1) 1,6-Anhydro-N-acetyl-beta-muramate => N-Acetylmuramic acid 6-phosphate. ATP + 1,6-Anhydro-N-acetyl-beta-muramate + H2O <=> ADP + N-Acetylmuramic acid 6-phosphate (R12755, EC 2.7.1.170). Catalysed by anhydro-N-acetylmuramic acid kinase: D3093_13885.
2) N-Acetylmuramic acid 6-phosphate => N-Acetylmuramate. Reaction R11785. No gene is listed for this step.
3) N-Acetylmuramate => N-Acetylmuramic acid alpha-1-phosphate. N-Acetylmuramate + ATP <=> N-Acetylmuramic acid alpha-1-phosphate + ADP (R11024, EC 2.7.1.221). Catalysed by N-acetylmuramate 1-kinase: D3093_08510.
4) N-Acetylmuramic acid alpha-1-phosphate => UDP-N-acetylmuramate. N-Acetylmuramic acid alpha-1-phosphate + UTP <=> UDP-N-acetylmuramate + Diphosphate (R11025, EC 2.7.7.99). Catalysed by N-acetyl-alpha-D-muramate 1-phosphate uridylyltransferase: D3093_08515.

[Reaction sequence 10 (genes listed for only part of it)]
1) Sedoheptulose 7-phosphate <=> D-glycero-alpha-D-manno-Heptose 7-phosphate (R09769, EC 5.3.1.28). Catalysed by D-sedoheptulose 7-phosphate isomerase: D3093_34350.
2) D-glycero-alpha-D-manno-Heptose 7-phosphate => D-glycero-alpha-D-manno-Heptose 1,7-bisphosphate. Reaction R09770. No gene is listed for this step.
3) D-glycero-alpha-D-manno-Heptose 1,7-bisphosphate => D-glycero-alpha-D-manno-Heptose 1-phosphate. D-glycero-alpha-D-manno-Heptose 1,7-bisphosphate + H2O <=> D-glycero-alpha-D-manno-Heptose 1-phosphate + Orthophosphate (R09771, EC 3.1.3.83). Catalysed by D-glycero-D-manno-heptose 1,7-bisphosphate phosphatase: D3093_34515.
4) D-glycero-alpha-D-manno-Heptose 1-phosphate => GDP-D-glycero-alpha-D-manno-heptose. Reaction R09772. No gene is listed for this step.

[Reaction sequence 11 (genes listed for only part of it)]
1) UDP-N-acetyl-alpha-D-glucosamine => UDP-N-acetyl-2-amino-2-deoxy-D-glucuronate. UDP-N-acetyl-alpha-D-glucosamine + 2 NAD+ + H2O <=> UDP-N-acetyl-2-amino-2-deoxy-D-glucuronate + 2 NADH + 2 H+ (R00421, EC 1.1.1.136). Catalysed by UDP-N-acetyl-D-glucosamine/UDP-N-acetyl-D-galactosamine dehydrogenase: D3093_34310; UDP-N-acetyl-D-glucosamine dehydrogenase: D3093_23500.
2) UDP-N-acetyl-2-amino-2-deoxy-D-glucuronate <=> UDP-N-acetyl-D-galactosaminuronic acid. Reaction R08706. No gene is listed for this step.
3) From the substrate of step 1: UDP-N-acetyl-alpha-D-glucosamine <=> UDP-N-acetyl-D-galactosamine. Reaction R00418. No gene is listed for this step.
4) UDP-N-acetyl-D-galactosamine => UDP-N-acetyl-D-galactosaminuronic acid. UDP-N-acetyl-D-galactosamine + 2 NAD+ + H2O <=> UDP-N-acetyl-D-galactosaminuronic acid + 2 NADH + 2 H+ (R06894, EC 1.1.1.-). Catalysed by UDP-N-acetyl-D-glucosamine/UDP-N-acetyl-D-galactosamine dehydrogenase: D3093_34310.

[Further reactions]
* UDP-N-acetyl-alpha-D-glucosamine => UDP-2-acetamido-2,6-dideoxy-beta-L-arabino-hexos-4-ulose. UDP-N-acetyl-alpha-D-glucosamine <=> UDP-2-acetamido-2,6-dideoxy-beta-L-arabino-hexos-4-ulose + H2O (R09697, EC 4.2.1.115). Catalysed by UDP-N-acetylglucosamine 4,6-dehydratase: pseB (D3093_34575).
* CDP-3,6-dideoxy-D-glucose <=> CDP-3,6-dideoxy-D-mannose (R04266, EC 5.1.3.10). Catalysed by CDP-paratose 2-epimerase: D3093_26675, D3093_26690.
* UDP-glucuronate => UDP-D-xylose. UDP-glucuronate <=> UDP-D-xylose + CO2 (R01384, EC 4.1.1.35). Catalysed by UDP-glucuronate decarboxylase: D3093_26700, D3093_34370.
* GDP-4-dehydro-6-deoxy-D-mannose => GDP-L-fucose. GDP-L-fucose + NADP+ <=> GDP-4-dehydro-6-deoxy-D-mannose + NADPH + H+ (R05692, EC 1.1.1.271). Catalysed by GDP-L-fucose synthase: D3093_07725, D3093_34285.
* UDP-N-acetyl-D-mannosamine => UDP-N-acetyl-D-mannosaminouronate. UDP-N-acetyl-D-mannosamine + 2 NAD+ + H2O <=> UDP-N-acetyl-D-mannosaminouronate + 2 NADH + 2 H+ (R03317, EC 1.1.1.336). Catalysed by UDP-N-acetyl-D-mannosaminuronic acid dehydrogenase: D3093_07715.
* D-Glucose 1-phosphate => ADP-glucose. ATP + D-Glucose 1-phosphate <=> Diphosphate + ADP-glucose (R00948, EC 2.7.7.27). Catalysed by glucose-1-phosphate adenylyltransferase: glgC (D3093_08965).
* alpha-D-Glucose 6-phosphate <=> D-Fructose 6-phosphate (R13199, EC 5.3.1.9). Catalysed by glucose-6-phosphate isomerase: D3093_13130.
* UDP-L-arabinose <=> UDP-L-arabinofuranose (R09009, EC 5.4.99.9). Catalysed by UDP-galactopyranose mutase: glf.
* N-Acetyl-D-glucosamine => N-Acetyl-alpha-D-glucosamine 1-phosphate. N-Acetyl-D-glucosamine + ATP <=> N-Acetyl-alpha-D-glucosamine 1-phosphate + ADP (R08968, EC 2.7.1.162, 2.7.1.-). Catalysed by N-acetylmuramate 1-kinase: D3093_08510.
* D-Fructose => D-Fructose 6-phosphate. ATP + D-Fructose <=> ADP + D-Fructose 6-phosphate (R00760, EC 2.7.1.4). Catalysed by fructokinase: D3093_02180, D3093_05760.

The pathway described above: Biosynthesis of nucleotide sugars - Azospirillum argentinense
KEGG pathway aare01250
Class: Pathway map

[Modules complete in this genome]
* ADP-LDmanHep biosynthesis, sedoheptulose-7P => ADP-LDmanHep (M00064)
* UDP-Glc biosynthesis, Glc => UDP-Glc (M00549)
* dTDP-L-Rha biosynthesis, Glc-1P => dTDP-L-Rha (M00793)
* UDP-GlcNAc biosynthesis, prokaryotes, Fru-6P => UDP-GlcNAc (M00909)
* UDP-MurNAc biosynthesis, Fru-6P => UDP-MurNAc (M00995)
* GDP-L-Fuc biosynthesis, GDP-Man => GDP-L-Fuc (M01016)
* UDP-GlcA/GalA biosynthesis, UDP-Glc => UDP-GlcA => UDP-GalA (M00999)
* GDP-D-Rha4N biosynthesis, Fru-6P => GDP-D-Rha4N (M01006)
* UDP-Galf biosynthesis, UDP-Glc => UDP-Galf (M01004)
* GDP-Man biosynthesis, Fru-6P => GDP-Man (M01000)
